2-Oxocarboxylic acid metabolism - Candidatus Koribacter versatilis
KEGG pathway aba01210
Organism: Candidatus Koribacter versatilis (Prokaryotes > Bacteria > Acidobacteriota > Korobacter)
Derived from the reference map by orthology, which does not show that the pathway is active here.
Class: Pathway map

[Valine/isoleucine biosynthesis, pyruvate => valine / 2-oxobutanoate => isoleucine (module M00019, complete in this genome)]
1) Pyruvate => (S)-2-Acetolactate. (S)-2-Acetolactate + CO2 <=> 2 Pyruvate (R00226, EC 2.2.1.6). Catalysed by acetolactate synthase I/II/III large subunit: Acid345_2843, Acid345_3108; acetolactate synthase I/III small subunit: Acid345_3107.
2) (S)-2-Acetolactate <=> 3-Hydroxy-3-methyl-2-oxobutanoic acid (R05071, EC 1.1.1.86). Catalysed by ketol-acid reductoisomerase: Acid345_3106.
3) 3-Hydroxy-3-methyl-2-oxobutanoic acid => (R)-2,3-Dihydroxy-3-methylbutanoate. (R)-2,3-Dihydroxy-3-methylbutanoate + NADP+ <=> 3-Hydroxy-3-methyl-2-oxobutanoic acid + NADPH + H+ (R04440, EC 1.1.1.86). Catalysed by ketol-acid reductoisomerase: Acid345_3106.
  Alternative to steps 2-3: (S)-2-Acetolactate => (R)-2,3-Dihydroxy-3-methylbutanoate. (R)-2,3-Dihydroxy-3-methylbutanoate + NADP+ <=> (S)-2-Acetolactate + NADPH + H+ (R04439, EC 1.1.1.86). Catalysed by ketol-acid reductoisomerase: Acid345_3106.
4) (R)-2,3-Dihydroxy-3-methylbutanoate => 3-Methyl-2-oxobutanoic acid. (R)-2,3-Dihydroxy-3-methylbutanoate <=> 3-Methyl-2-oxobutanoic acid + H2O (R04441, EC 4.2.1.9). Catalysed by dihydroxy-acid dehydratase: Acid345_3109.
5) 3-Methyl-2-oxobutanoic acid <=> L-Valine. L-Valine + 2-Oxoglutarate <=> 3-Methyl-2-oxobutanoic acid + L-Glutamate (R01214, EC 2.6.1.42). Catalysed by branched-chain amino acid aminotransferase: Acid345_0712.
6) New starting compound: 2-Oxobutanoate => (S)-2-Aceto-2-hydroxybutanoate. Pyruvate + 2-Oxobutanoate <=> (S)-2-Aceto-2-hydroxybutanoate + CO2 (R08648, EC 2.2.1.6). Catalysed by acetolactate synthase I/II/III large subunit: Acid345_2843, Acid345_3108; acetolactate synthase I/III small subunit: Acid345_3107.
7) (S)-2-Aceto-2-hydroxybutanoate <=> (R)-3-Hydroxy-3-methyl-2-oxopentanoate (R05069, EC 1.1.1.86). Catalysed by ketol-acid reductoisomerase: Acid345_3106.
8) (R)-3-Hydroxy-3-methyl-2-oxopentanoate => (R)-2,3-Dihydroxy-3-methylpentanoate. (R)-2,3-Dihydroxy-3-methylpentanoate + NADP+ <=> (R)-3-Hydroxy-3-methyl-2-oxopentanoate + NADPH + H+ (R05068, EC 1.1.1.86). Catalysed by ketol-acid reductoisomerase: Acid345_3106.
9) (R)-2,3-Dihydroxy-3-methylpentanoate => (S)-3-Methyl-2-oxopentanoic acid. (R)-2,3-Dihydroxy-3-methylpentanoate <=> (S)-3-Methyl-2-oxopentanoic acid + H2O (R05070, EC 4.2.1.9). Catalysed by dihydroxy-acid dehydratase: Acid345_3109.
10) (S)-3-Methyl-2-oxopentanoic acid <=> L-Isoleucine. L-Isoleucine + 2-Oxoglutarate <=> (S)-3-Methyl-2-oxopentanoic acid + L-Glutamate (R02199, EC 2.6.1.42). Catalysed by branched-chain amino acid aminotransferase: Acid345_0712.

[Citrate cycle, first carbon oxidation, oxaloacetate => 2-oxoglutarate (module M00010, complete in this genome)]
1) Oxaloacetate + Acetyl-CoA => Citrate. Citrate + CoA <=> Acetyl-CoA + H2O + Oxaloacetate (R00351, EC 2.3.3.1). Catalysed by citrate synthase: Acid345_2276.
2) Citrate => Isocitrate. Citrate <=> cis-Aconitate + H2O (R01325, EC 4.2.1.3). Catalysed by aconitate hydratase: Acid345_0224. Then: Isocitrate <=> cis-Aconitate + H2O (R01900, EC 4.2.1.3). Catalysed by aconitate hydratase: Acid345_0224. Alternatively: Citrate <=> Isocitrate (R01324, EC 4.2.1.3). Catalysed by aconitate hydratase: Acid345_0224.
3) Isocitrate => 2-Oxoglutarate. Isocitrate + NADP+ <=> Oxalosuccinate + NADPH + H+ (R01899, EC 1.1.1.42). Catalysed by isocitrate dehydrogenase: Acid345_1950. Then: Oxalosuccinate <=> 2-Oxoglutarate + CO2 (R00268, EC 1.1.1.42). Catalysed by isocitrate dehydrogenase: Acid345_1950. Alternatively: Isocitrate + NADP+ <=> 2-Oxoglutarate + CO2 + NADPH + H+ (R00267, EC 1.1.1.42). Catalysed by isocitrate dehydrogenase: Acid345_1950. Alternatively: Isocitrate + NAD+ <=> 2-Oxoglutarate + CO2 + NADH + H+ (R00709, EC 1.1.1.41). Catalysed by isocitrate dehydrogenase (NAD+): Acid345_2964, Acid345_4042.

[Ornithine biosynthesis, glutamate => ornithine (module M00028, complete in this genome)]
1) L-Glutamate => N-Acetyl-L-glutamate. Acetyl-CoA + L-Glutamate <=> CoA + N-Acetyl-L-glutamate (R00259, EC 2.3.1.1). Catalysed by amino-acid N-acetyltransferase: Acid345_4156.
2) N-Acetyl-L-glutamate => N-Acetyl-L-glutamate 5-phosphate. ATP + N-Acetyl-L-glutamate <=> ADP + N-Acetyl-L-glutamate 5-phosphate (R02649, EC 2.7.2.8). Catalysed by acetylglutamate kinase: Acid345_4160.
3) N-Acetyl-L-glutamate 5-phosphate => N-Acetyl-L-glutamate 5-semialdehyde. N-Acetyl-L-glutamate 5-semialdehyde + Orthophosphate + NADP+ <=> N-Acetyl-L-glutamate 5-phosphate + NADPH + H+ (R03443, EC 1.2.1.38). Catalysed by N-acetyl-gamma-glutamyl-phosphate reductase: Acid345_4161.
4) N-Acetyl-L-glutamate 5-semialdehyde => N-Acetylornithine. N-Acetylornithine + 2-Oxoglutarate <=> N-Acetyl-L-glutamate 5-semialdehyde + L-Glutamate (R02283, EC 2.6.1.11). Catalysed by acetylornithine/N-succinyldiaminopimelate aminotransferase: Acid345_0626.
5) N-Acetylornithine => L-Ornithine. N-Acetylornithine + H2O <=> Acetate + L-Ornithine (R00669, EC 3.5.1.16). Catalysed by acetylornithine deacetylase: Acid345_1040.

[Leucine biosynthesis, 2-oxoisovalerate => 2-oxoisocaproate (module M00432, complete in this genome)]
1) 3-Methyl-2-oxobutanoic acid + Acetyl-CoA => alpha-Isopropylmalate. alpha-Isopropylmalate + CoA <=> Acetyl-CoA + 3-Methyl-2-oxobutanoic acid + H2O (R01213, EC 2.3.3.13). Catalysed by 2-isopropylmalate synthase: Acid345_2918.
2) alpha-Isopropylmalate => (2R,3S)-3-Isopropylmalate. alpha-Isopropylmalate <=> 2-Isopropylmaleate + H2O (R03968, EC 4.2.1.33). Catalysed by 3-isopropylmalate/(R)-2-methylmalate dehydratase large subunit: Acid345_2916; 3-isopropylmalate/(R)-2-methylmalate dehydratase small subunit: Acid345_2915. Then: (2R,3S)-3-Isopropylmalate <=> 2-Isopropylmaleate + H2O (R04001, EC 4.2.1.33). Catalysed by 3-isopropylmalate/(R)-2-methylmalate dehydratase large subunit: Acid345_2916; 3-isopropylmalate/(R)-2-methylmalate dehydratase small subunit: Acid345_2915.
3) (2R,3S)-3-Isopropylmalate => 4-Methyl-2-oxopentanoate. (2R,3S)-3-Isopropylmalate + NAD+ <=> (2S)-2-Isopropyl-3-oxosuccinate + NADH + H+ (R04426, EC 1.1.1.85). Catalysed by 3-isopropylmalate dehydrogenase: Acid345_2917. Then: 4-Methyl-2-oxopentanoate + CO2 <=> (2S)-2-Isopropyl-3-oxosuccinate (R01652). Non-enzymatic.

[Pyruvate oxidation, pyruvate => acetyl-CoA (module M00307, complete in this genome)]
1) Pyruvate + Thiamin diphosphate => 2-(alpha-Hydroxyethyl)thiamine diphosphate. Pyruvate + Thiamin diphosphate <=> 2-(alpha-Hydroxyethyl)thiamine diphosphate + CO2 (R00014, EC 1.2.4.1, 2.2.1.6). Catalysed by pyruvate dehydrogenase E1 component: Acid345_2792; acetolactate synthase I/II/III large subunit: Acid345_2843, Acid345_3108; acetolactate synthase I/III small subunit: Acid345_3107.
2) 2-(alpha-Hydroxyethyl)thiamine diphosphate + Enzyme N6-(lipoyl)lysine <=> [Dihydrolipoyllysine-residue acetyltransferase] S-acetyldihydrolipoyllysine + Thiamin diphosphate (R03270, EC 1.2.4.1). Catalysed by pyruvate dehydrogenase E1 component: Acid345_2792.
3) [Dihydrolipoyllysine-residue acetyltransferase] S-acetyldihydrolipoyllysine => Acetyl-CoA + Enzyme N6-(dihydrolipoyl)lysine. Acetyl-CoA + Enzyme N6-(dihydrolipoyl)lysine <=> CoA + [Dihydrolipoyllysine-residue acetyltransferase] S-acetyldihydrolipoyllysine (R02569, EC 2.3.1.12). Catalysed by pyruvate dehydrogenase E2 component (dihydrolipoyllysine-residue acetyltransferase): Acid345_2791, Acid345_4350.
  Alternative to steps 1-3: Pyruvate => Acetyl-CoA. Pyruvate + CoA + NAD+ <=> Acetyl-CoA + CO2 + NADH + H+ (R00209, EC 1.2.1.104). Catalysed by pyruvate dehydrogenase E1 component: Acid345_2792; dihydrolipoyl dehydrogenase: Acid345_2790, Acid345_4304; pyruvate dehydrogenase E2 component (dihydrolipoyllysine-residue acetyltransferase): Acid345_2791, Acid345_4350. Alternatively: 2 Reduced ferredoxin + Acetyl-CoA + CO2 + 2 H+ <=> 2 Oxidized ferredoxin + Pyruvate + CoA (R01196, EC 1.2.7.1, 1.2.7.11). Catalysed by 2-oxoglutarate/2-oxoacid ferredoxin oxidoreductase subunit alpha: Acid345_0598, Acid345_1810; 2-oxoglutarate/2-oxoacid ferredoxin oxidoreductase subunit beta: Acid345_0599, Acid345_1809; pyruvate-ferredoxin/flavodoxin oxidoreductase: Acid345_0730. Alternatively: Pyruvate + CoA + Oxidized flavodoxin <=> Acetyl-CoA + CO2 + Reduced flavodoxin (R10866, EC 1.2.8.1). Catalysed by pyruvate-ferredoxin/flavodoxin oxidoreductase: Acid345_0730.
4) Enzyme N6-(dihydrolipoyl)lysine => Enzyme N6-(lipoyl)lysine. Enzyme N6-(dihydrolipoyl)lysine + NAD+ <=> Enzyme N6-(lipoyl)lysine + NADH + H+ (R07618, EC 1.8.1.4). Catalysed by dihydrolipoyl dehydrogenase: Acid345_2790, Acid345_4304.

[Isoleucine biosynthesis, pyruvate => 2-oxobutanoate (module M00535, partly present)]
1) Pyruvate => (R)-2-Methylmalate. Reaction R07399. No gene is listed for this step.
2) (R)-2-Methylmalate => 2-Methylmaleate. (R)-2-Methylmalate <=> 2-Methylmaleate + H2O (R03896, EC 4.2.1.35). Catalysed by 3-isopropylmalate/(R)-2-methylmalate dehydratase large subunit: Acid345_2916; 3-isopropylmalate/(R)-2-methylmalate dehydratase small subunit: Acid345_2915.
3) 2-Methylmaleate => D-erythro-3-Methylmalate. 2-Methylmaleate + H2O <=> D-erythro-3-Methylmalate (R03898, EC 4.2.1.35). Catalysed by 3-isopropylmalate/(R)-2-methylmalate dehydratase large subunit: Acid345_2916; 3-isopropylmalate/(R)-2-methylmalate dehydratase small subunit: Acid345_2915.
4) D-erythro-3-Methylmalate => 2-Oxobutanoate. 2-Oxobutanoate + CO2 + NADH + H+ <=> D-erythro-3-Methylmalate + NAD+ (R00994, EC 1.1.1.85). Catalysed by 3-isopropylmalate dehydrogenase: Acid345_2917.

[Further reactions]
  (Z)-But-1-ene-1,2,4-tricarboxylate => Homoisocitrate. Homoisocitrate <=> (Z)-But-1-ene-1,2,4-tricarboxylate + H2O (R04371, EC 4.2.1.36). Catalysed by homoaconitate hydratase: Acid345_2965.
  L-Aspartate => 4-Phospho-L-aspartate. ATP + L-Aspartate <=> ADP + 4-Phospho-L-aspartate (R00480, EC 2.7.2.4). Catalysed by aspartate kinase: Acid345_1482, Acid345_2491.
  4-Phospho-L-aspartate => L-Aspartate 4-semialdehyde. L-Aspartate 4-semialdehyde + Orthophosphate + NADP+ <=> 4-Phospho-L-aspartate + NADPH + H+ (R02291, EC 1.2.1.11). Catalysed by aspartate-semialdehyde dehydrogenase: Acid345_2358, Acid345_2490.
  2-Oxoglutarate <=> L-Glutamate. L-Alanine + 2-Oxoglutarate <=> Pyruvate + L-Glutamate (R00258, EC 2.6.1.2). Catalysed by alanine-synthesizing transaminase: Acid345_1458, Acid345_2288.
  Links 2-Oxoglutarate + L-Phenylalanine and L-Glutamate + Phenylpyruvate. L-Phenylalanine + 2-Oxoglutarate <=> Phenylpyruvate + L-Glutamate (R00694, EC 2.6.1.1). Catalysed by aspartate aminotransferase: Acid345_0568.
  Links 2-Oxoglutarate + L-Tyrosine and L-Glutamate + 3-(4-Hydroxyphenyl)pyruvate. L-Tyrosine + 2-Oxoglutarate <=> 3-(4-Hydroxyphenyl)pyruvate + L-Glutamate (R00734, EC 2.6.1.1). Catalysed by aspartate aminotransferase: Acid345_0568.
  2-Oxoglutarate => Succinyl-CoA. 2 Reduced ferredoxin + Succinyl-CoA + CO2 + 2 H+ <=> 2 Oxidized ferredoxin + 2-Oxoglutarate + CoA (R01197, EC 1.2.7.11, 1.2.7.3). Catalysed by 2-oxoglutarate/2-oxoacid ferredoxin oxidoreductase subunit alpha: Acid345_0598, Acid345_1810; 2-oxoglutarate/2-oxoacid ferredoxin oxidoreductase subunit beta: Acid345_0599, Acid345_1809; 2-oxoglutarate ferredoxin oxidoreductase subunit delta: Acid345_0951, Acid345_1811; 2-oxoglutarate ferredoxin oxidoreductase subunit gamma: Acid345_1808.
  2-Oxoglutarate => Succinyl-CoA. 2-Oxoglutarate + CoA + NAD+ <=> Succinyl-CoA + CO2 + NADH + H+ (R08549, EC 1.2.1.105). Catalysed by 2-oxoglutarate dehydrogenase E1 component: Acid345_3507; dihydrolipoyl dehydrogenase: Acid345_2790, Acid345_4304.
  2-Oxoadipate => Glutaryl-CoA. 2-Oxoadipate + CoA + NAD+ <=> Glutaryl-CoA + CO2 + NADH + H+ (R01933, EC 1.2.1.-). Catalysed by dihydrolipoyl dehydrogenase: Acid345_2790, Acid345_4304.
  3-Methyl-2-oxobutanoic acid => 2-Methylpropanoyl-CoA. 3-Methyl-2-oxobutanoic acid + CoA + NAD+ <=> 2-Methylpropanoyl-CoA + CO2 + NADH + H+ (R01210, EC 1.2.1.25). Catalysed by dihydrolipoyl dehydrogenase: Acid345_2790, Acid345_4304; 2-oxoisovalerate dehydrogenase E1 component: Acid345_1786.
  3-Methyl-2-oxobutanoic acid => 2-Methylpropanoyl-CoA. 3-Methyl-2-oxobutanoic acid + CoA + 2 Oxidized ferredoxin <=> 2-Methylpropanoyl-CoA + CO2 + 2 Reduced ferredoxin + H+ (R07160, EC 1.2.7.7). Catalysed by 2-oxoisovalerate ferredoxin oxidoreductase alpha subunit: Acid345_0952; 2-oxoisovalerate ferredoxin oxidoreductase beta subunit: Acid345_0953.
  2-Oxobutanoate <=> (S)-2-Aminobutanoate. (S)-2-Aminobutanoate + 2-Oxoglutarate <=> 2-Oxobutanoate + L-Glutamate (R10991, EC 2.6.1.42). Catalysed by branched-chain amino acid aminotransferase: Acid345_0712.
  (S)-3-Methyl-2-oxopentanoic acid => (S)-2-Methylbutanoyl-CoA. (S)-3-Methyl-2-oxopentanoic acid + CoA + NAD+ <=> (S)-2-Methylbutanoyl-CoA + CO2 + NADH + H+ (R03171, EC 1.2.1.25). Catalysed by dihydrolipoyl dehydrogenase: Acid345_2790, Acid345_4304; 2-oxoisovalerate dehydrogenase E1 component: Acid345_1786.
  (S)-3-Methyl-2-oxopentanoic acid => (S)-2-Methylbutanoyl-CoA. (S)-3-Methyl-2-oxopentanoic acid + CoA + 2 Oxidized ferredoxin <=> (S)-2-Methylbutanoyl-CoA + CO2 + 2 Reduced ferredoxin + H+ (R08567, EC 1.2.7.7). Catalysed by 2-oxoisovalerate ferredoxin oxidoreductase alpha subunit: Acid345_0952; 2-oxoisovalerate ferredoxin oxidoreductase beta subunit: Acid345_0953.
  Oxaloacetate <=> L-Aspartate. L-Aspartate + 2-Oxoglutarate <=> Oxaloacetate + L-Glutamate (R00355, EC 2.6.1.1). Catalysed by aspartate aminotransferase: Acid345_0568.
  alpha-Isopropylmalate => (2R,3S)-3-Isopropylmalate. (2R,3S)-3-Isopropylmalate <=> alpha-Isopropylmalate (R10170, EC 4.2.1.33). Catalysed by 3-isopropylmalate/(R)-2-methylmalate dehydratase large subunit: Acid345_2916; 3-isopropylmalate/(R)-2-methylmalate dehydratase small subunit: Acid345_2915.
  (2R,3S)-3-Isopropylmalate => 4-Methyl-2-oxopentanoate. (2R,3S)-3-Isopropylmalate + NAD+ <=> 4-Methyl-2-oxopentanoate + CO2 + NADH + H+ (R10052, EC 1.1.1.85). Catalysed by 3-isopropylmalate dehydrogenase: Acid345_2917.
  4-Methyl-2-oxopentanoate <=> L-Leucine. L-Leucine + 2-Oxoglutarate <=> 4-Methyl-2-oxopentanoate + L-Glutamate (R01090, EC 2.6.1.42). Catalysed by branched-chain amino acid aminotransferase: Acid345_0712.
  4-Methyl-2-oxopentanoate => 3-Methylbutanoyl-CoA. 4-Methyl-2-oxopentanoate + CoA + NAD+ <=> 3-Methylbutanoyl-CoA + CO2 + NADH + H+ (R01651, EC 1.2.1.25). Catalysed by dihydrolipoyl dehydrogenase: Acid345_2790, Acid345_4304; 2-oxoisovalerate dehydrogenase E1 component: Acid345_1786.
  4-Methyl-2-oxopentanoate => 3-Methylbutanoyl-CoA. 4-Methyl-2-oxopentanoate + CoA + 2 Oxidized ferredoxin <=> 3-Methylbutanoyl-CoA + CO2 + 2 Reduced ferredoxin + H+ (R08566, EC 1.2.7.7). Catalysed by 2-oxoisovalerate ferredoxin oxidoreductase alpha subunit: Acid345_0952; 2-oxoisovalerate ferredoxin oxidoreductase beta subunit: Acid345_0953.
  L-Alanine <=> Pyruvate. L-Alanine + Glyoxylate <=> Pyruvate + Glycine (R00369, EC 2.6.1.44). Catalysed by alanine-glyoxylate transaminase / serine-glyoxylate transaminase / serine-pyruvate transaminase: Acid345_0127.
  2-(2'-Methylthio)ethylmalic acid <=> 3-(2'-Methylthio)ethylmalic acid (R08620, EC 4.2.1.170). Catalysed by 3-isopropylmalate/(R)-2-methylmalate dehydratase large subunit: Acid345_2916.
  Links 2-Oxo-5-methylthiopentanoic acid and Homomethionine. 2-Oxo-5-methylthiopentanoic acid + L-Amino acid <=> Homomethionine + 2-Oxo acid (R08622, EC 2.6.1.-). Catalysed by branched-chain amino acid aminotransferase: Acid345_0712.
  2-(3'-Methylthio)propylmalic acid <=> 3-(3'-Methylthio)propylmalic acid (R08624, EC 4.2.1.170). Catalysed by 3-isopropylmalate/(R)-2-methylmalate dehydratase large subunit: Acid345_2916.
  Links 2-Oxo-6-methylthiohexanoic acid and Dihomomethionine. 2-Oxo-6-methylthiohexanoic acid + L-Amino acid <=> Dihomomethionine + 2-Oxo acid (R08626, EC 2.6.1.-). Catalysed by branched-chain amino acid aminotransferase: Acid345_0712.
  2-(4'-Methylthio)butylmalic acid <=> 3-(4'-Methylthio)butylmalic acid (R08628, EC 4.2.1.170). Catalysed by 3-isopropylmalate/(R)-2-methylmalate dehydratase large subunit: Acid345_2916.
  2-(5'-Methylthio)pentylmalic acid <=> 3-(5'-Methylthio)pentylmalic acid (R08634, EC 4.2.1.170). Catalysed by 3-isopropylmalate/(R)-2-methylmalate dehydratase large subunit: Acid345_2916.
  2-(6'-Methylthio)hexylmalic acid <=> 3-(6'-Methylthio)hexylmalic acid (R08641, EC 4.2.1.170). Catalysed by 3-isopropylmalate/(R)-2-methylmalate dehydratase large subunit: Acid345_2916.
  2-(7'-Methylthio)heptylmalic acid <=> 3-(7'-Methylthio)heptylmalic acid (R08645, EC 4.2.1.170). Catalysed by 3-isopropylmalate/(R)-2-methylmalate dehydratase large subunit: Acid345_2916.

[Modules complete in this genome]
  Valine/isoleucine biosynthesis, pyruvate => valine / 2-oxobutanoate => isoleucine (M00019)
  Ornithine biosynthesis, glutamate => ornithine (M00028)
  Citrate cycle, first carbon oxidation, oxaloacetate => 2-oxoglutarate (M00010)
  Citrate cycle, second carbon oxidation, 2-oxoglutarate => oxaloacetate (M00011)
  Leucine biosynthesis, 2-oxoisovalerate => 2-oxoisocaproate (M00432)
  Pyruvate oxidation, pyruvate => acetyl-CoA (M00307)
